# Cardiolipin Biosynthesis CL(i-13:0/14:0/19:0/i-19:0) (SMP0231399, PW233142)

Organism: Homo sapiens
Category: Metabolite Pathway / Metabolic

## Reactions among these elements
1. Dihydroxyacetone phosphate + NADH => Glycerol 3-phosphate + NAD; catalysed by Glycerol-3-phosphate dehydrogenase [NAD(+)], cytoplasmic (GPD1)
2. Isotridecanoyl-CoA + Glycerol 3-phosphate => Coenzyme A + LysoPA(i-13:0/0:0); catalysed by Glycerol-3-phosphate acyltransferase (GPAM)

## Proteins
Glycerol-3-phosphate dehydrogenase [NAD(+)], cytoplasmic (GPD1, P21695); 1-Acyl-sn-glycerol-3-phosphate acyltransferase epsilon (AGPAT5, Q9NUQ2); Phosphatidate cytidylyltransferase 2 (CDS2, O95674); CDP-diacylglycerol--glycerol-3-phosphate 3-phosphatidyltransferase, mitochondrial (PGS1, Q32NB8); Phosphatidylglycerophosphatase and protein-tyrosine phosphatase 1 (PTPMT1, Q8WUK0); Cardiolipin synthase (CRLS1, Q9UJA2); Glycerol-3-phosphate acyltransferase

## Genes in the diagram
GPAM

## Metabolites
Coenzyme A; Cytidine monophosphate; Cytidine triphosphate; Dihydroxyacetone phosphate; Glycerol 3-phosphate; Hydrogen Ion; Isotridecanoyl-CoA; LysoPA(i-13:0/0:0); NAD; NADH; PG(16:0/16:0); Phosphate; Pyrophosphate; Tetradecanoyl-CoA ; Water

## Description
Cardiolipin (CL) is an important component of the inner mitochondrial membrane where it constitutes about 20% of the total lipid composition. It is essential for the optimal function of numerous enzymes that are involved in mitochondrial energy metabolism (Wikipedia). Cardiolipin biosynthesis occurs mainly in the mitochondria, but there also exists an alternative synthesis route for CDP-diacylglycerol that takes place in the endoplasmic reticulum. This second route may supplement this pathway. All membrane-localized enzymes are coloured dark green in the image. First, dihydroxyacetone phosphate (or glycerone phosphate) from glycolysis is used by the cytosolic enzyme glycerol-3-phosphate dehydrogenase [NAD(+)] to synthesize sn-glycerol 3-phosphate. Second, the mitochondrial outer membrane enzyme glycerol-3-phosphate acyltransferase esterifies an acyl-group to the sn-1 position of sn-glycerol 3-phosphate to form 1-acyl-sn-glycerol 3-phosphate (lysophosphatidic acid or LPA). Third, the enzyme 1-acyl-sn-glycerol-3-phosphate acyltransferase converts LPA into phosphatidic acid (PA or 1,2-diacyl-sn-glycerol 3-phosphate) by esterifying an acyl-group to the sn-2 position of the glycerol backbone. PA is then transferred to the inner mitochondrial membrane to continue cardiolipin synthesis. Fourth, magnesium-dependent phosphatidate cytidylyltransferase catalyzes the conversion of PA into CDP-diacylglycerol. Fifth, CDP-diacylglycerol--glycerol-3-phosphate 3-phosphatidyltransferase synthesizes phosphatidylglycerophosphate (PGP). Sixth, phosphatidylglycerophosphatase and protein-tyrosine phosphatase dephosphorylates PGP to form phosphatidylglycerol (PG). Last, cardiolipin synthase catalyzes the synthesis of cardiolipin by transferring a phosphatidyl group from a second CDP-diacylglycerol to PG. It requires a divalent metal cation cofactor.

## References
PMID 16678169, PMID 21173190, PMID 22409430, PMID 18238778, PMID 16460752, PMID 24549054, PMID 7772607, PMID 14702039, PMID 17974005